Pathway: Teichoic acid biosynthesis - Streptococcus iniae ISET0901
KEGG pathway siq00552
Organism: Streptococcus iniae ISET0901 (Prokaryotes > Bacteria > Bacilli > Streptococcus)
Genes are placed on KEGG's reference pathway by orthology. The organism may not use every step.
Class: Metabolism > Glycan biosynthesis and metabolism

Reactions:
di-trans,poly-cis-Undecaprenyl diphosphate => di-trans,poly-cis-Undecaprenyl phosphate. di-trans,poly-cis-Undecaprenyl diphosphate + H2O <=> di-trans,poly-cis-Undecaprenyl phosphate + Orthophosphate (R05627, EC 3.6.1.27). Catalysed by undecaprenyl-diphosphatase: DQ08_02025; undecaprenyl-diphosphatase: DQ08_07330.
D-Alanine + (DAG)1 (Glc)2 (GlcNAc)1 (Gro)2 (*)1 (P)2 => (Ala)1 (DAG)1 (Glc)2 (GlcNAc)1 (Gro)2 (*)1 (P)2. ATP + D-Alanine + G13185 <=> AMP + Diphosphate + G13186 (R12812, EC 6.1.1.13). Catalysed by D-alanine--poly(phosphoribitol) ligase subunit 1: DQ08_03505; membrane protein involved in D-alanine export: DQ08_03510; D-alanine transfer protein: DQ08_03520; D-alanine--poly(phosphoribitol) ligase subunit 2: DQ08_03515.
D-Alanine + (DAG)1 (Gal)2 (Glc)1 (Gro)2 (*)1 (P)2 => (Ala)1 (DAG)1 (Gal)2 (Glc)1 (Gro)2 (*)1 (P)2. ATP + D-Alanine + G13192 <=> AMP + Diphosphate + G13193 (R12904, EC 6.1.1.13). Catalysed by D-alanine--poly(phosphoribitol) ligase subunit 1: DQ08_03505; membrane protein involved in D-alanine export: DQ08_03510; D-alanine transfer protein: DQ08_03520; D-alanine--poly(phosphoribitol) ligase subunit 2: DQ08_03515.
UDP-N-acetyl-D-glucosamine + di-trans,poly-cis-Undecaprenyl phosphate => N-Acetyl-alpha-D-glucosaminyl-diphospho-ditrans,octacis-undecaprenol. UDP-N-acetyl-D-glucosamine + di-trans,poly-cis-Undecaprenyl phosphate <=> N-Acetyl-alpha-D-glucosaminyl-diphospho-ditrans,octacis-undecaprenol + UMP (R12859, EC 2.7.8.33). Catalysed by UDP-GlcNAc:undecaprenyl-phosphate/decaprenyl-phosphate GlcNAc-1-phosphate transferase: DQ08_02035.
PolyGroP-WTA + UDP-D-glucose => alpha-Glycosylated WTA. n UDP-D-glucose + PolyGroP-WTA <=> n UDP + alpha-Glycosylated WTA (R12862, EC 2.4.1.52). Catalysed by poly(glycerol-phosphate) alpha-glucosyltransferase: DQ08_02285.
D-Alanine + alpha-Glycosylated WTA => (Ala)1 (Glc)1 (GlcNAc)1 (Gro)2 (ManNAc)1 (*)1 (P)2 (PP-Und)1. ATP + D-Alanine + alpha-Glycosylated WTA <=> AMP + Diphosphate + G13180 (R12863, EC 6.1.1.13). Catalysed by D-alanine--poly(phosphoribitol) ligase subunit 1: DQ08_03505; membrane protein involved in D-alanine export: DQ08_03510; D-alanine transfer protein: DQ08_03520; D-alanine--poly(phosphoribitol) ligase subunit 2: DQ08_03515.
D-Alanine + beta-Glycosylated WTA => (Ala)1 (Glc)1 (GlcNAc)1 (Gro)1 (ManNAc)1 (Rib-ol)2 (*)1 (P)3 (PP-Und)1. ATP + D-Alanine + beta-Glycosylated WTA <=> AMP + Diphosphate + G13171 (R12867, EC 6.1.1.13). Catalysed by D-alanine--poly(phosphoribitol) ligase subunit 1: DQ08_03505; membrane protein involved in D-alanine export: DQ08_03510; D-alanine transfer protein: DQ08_03520; D-alanine--poly(phosphoribitol) ligase subunit 2: DQ08_03515.
D-Alanine + alpha-O-GlcNAcylated WTA => (Ala)1 (GlcNAc)2 (Gro)2 (ManNAc)1 (Rib-ol)1 (*)1 (P)3 (PP-Und)1. ATP + D-Alanine + alpha-O-GlcNAcylated WTA <=> AMP + Diphosphate + G13175 (R12871, EC 6.1.1.13). Catalysed by D-alanine--poly(phosphoribitol) ligase subunit 1: DQ08_03505; membrane protein involved in D-alanine export: DQ08_03510; D-alanine transfer protein: DQ08_03520; D-alanine--poly(phosphoribitol) ligase subunit 2: DQ08_03515.
D-Alanine + beta-O-GlcNAcylated WTA => (Ala)1 (GlcNAc)2 (Gro)2 (ManNAc)1 (Rib-ol)1 (*)1 (P)3 (PP-Und)1. ATP + D-Alanine + beta-O-GlcNAcylated WTA <=> AMP + Diphosphate + G13177 (R12873, EC 6.1.1.13). Catalysed by D-alanine--poly(phosphoribitol) ligase subunit 1: DQ08_03505; membrane protein involved in D-alanine export: DQ08_03510; D-alanine transfer protein: DQ08_03520; D-alanine--poly(phosphoribitol) ligase subunit 2: DQ08_03515.
D-Alanine + (GlcNAc)2 (Gro)2 (ManNAc)1 (Rib-ol)1 (*)1 (P)3 (PP-Und)1 => (Ala)1 (GlcNAc)2 (Gro)2 (ManNAc)1 (Rib-ol)1 (*)1 (P)3 (PP-Und)1. ATP + D-Alanine + G13178 <=> AMP + Diphosphate + G13179 (R12875, EC 6.1.1.13). Catalysed by D-alanine--poly(phosphoribitol) ligase subunit 1: DQ08_03505; membrane protein involved in D-alanine export: DQ08_03510; D-alanine transfer protein: DQ08_03520; D-alanine--poly(phosphoribitol) ligase subunit 2: DQ08_03515.
UDP-N-acetyl-alpha-D-glucosamine => UDP-2-acetamido-4-dehydro-2,6-dideoxyglucose. UDP-N-acetyl-alpha-D-glucosamine <=> UDP-2-acetamido-4-dehydro-2,6-dideoxyglucose + H2O (R10266, EC 4.2.1.135). Catalysed by UDP-N-acetylglucosamine 4,6-dehydratase: DQ08_04035.
Phosphatidylglycerol + Glc2-DAG => GroP-Glc2DAG. Phosphatidylglycerol + Glc2-DAG <=> 1,2-Diacyl-sn-glycerol + GroP-Glc2DAG (R12900, EC 2.7.8.20). Catalysed by lipoteichoic acid synthase: DQ08_08540, DQ08_05605.
Phosphatidylglycerol + GroP-Glc2DAG => Polyglycerolphosphate lipoteichoic acid. n Phosphatidylglycerol + GroP-Glc2DAG <=> n 1,2-Diacyl-sn-glycerol + Polyglycerolphosphate lipoteichoic acid (R12901). Catalysed by lipoteichoic acid synthase: DQ08_08540, DQ08_05605.
UDP-D-glucose + 1,2-Diacyl-sn-glycerol => alpha-Glc-DAG. UDP-D-glucose + 1,2-Diacyl-sn-glycerol <=> UDP + alpha-Glc-DAG (R12902, EC 2.4.1.337). Catalysed by 1,2-diacylglycerol 3-alpha-glucosyltransferase: DQ08_06720.
Phosphatidylglycerol + GroP-Gal-Glc-DAG => Polyglycerolphosphate lipoteichoic acid. n Phosphatidylglycerol + GroP-Gal-Glc-DAG <=> n 1,2-Diacyl-sn-glycerol + Polyglycerolphosphate lipoteichoic acid (R12813). Catalysed by lipoteichoic acid synthase: DQ08_08540, DQ08_05605.

Other genes on the map:
DQ08_08110: transporter [K01005; EC 2.7.8.-]
DQ08_03285: LytR family transcriptional regulator [K01005; EC 2.7.8.-]
DQ08_04015: LytR family transcriptional regulator [K01005; EC 2.7.8.-]
